Pathway: Biotin metabolism - Mycobacteroides abscessus subsp. bolletii 50594
KEGG pathway mabb00780
Organism: Mycobacteroides abscessus subsp. bolletii 50594 (Prokaryotes > Bacteria > Actinomycetota > Mycobacteroides)
Projected from a reference pathway through KEGG orthologs, so not all of it need apply to this organism.
Class: Metabolism > Metabolism of cofactors and vitamins

## Biotin biosynthesis, pimeloyl-ACP/CoA => biotin (module M00123, complete in this genome)
(1) Pimeloyl-[acyl-carrier protein] => 8-Amino-7-oxononanoate. Pimeloyl-[acyl-carrier protein] + L-Alanine <=> 8-Amino-7-oxononanoate + Acyl-carrier protein + CO2 (R10124, EC 2.3.1.47). Catalysed by 8-amino-7-oxononanoate synthase: MASS_2635.
(2) New starting compound: Pimeloyl-CoA => 8-Amino-7-oxononanoate. Pimeloyl-CoA + L-Alanine <=> 8-Amino-7-oxononanoate + CoA + CO2 (R03210, EC 2.3.1.47). Catalysed by 8-amino-7-oxononanoate synthase: MASS_2635.
(3) 8-Amino-7-oxononanoate => 7,8-Diaminononanoate. S-Adenosyl-L-methionine + 8-Amino-7-oxononanoate <=> S-Adenosyl-4-methylthio-2-oxobutanoate + 7,8-Diaminononanoate (R03231, EC 2.6.1.62). Catalysed by adenosylmethionine---8-amino-7-oxononanoate aminotransferase: MASS_2636.
(4) 7,8-Diaminononanoate => Dethiobiotin. ATP + 7,8-Diaminononanoate + CO2 <=> ADP + Orthophosphate + Dethiobiotin (R03182, EC 6.3.3.3). Catalysed by dethiobiotin synthetase: bioD (MASS_2634).
(5) Dethiobiotin => Biotin. Dethiobiotin + Sulfur donor + 2 S-Adenosyl-L-methionine + 2 e- + 2 H+ <=> Biotin + 2 L-Methionine + 2 5'-Deoxyadenosine (R01078, EC 2.8.1.6). Catalysed by biotin synthase: MASS_2632.

## Further reactions
  Malonyl-[acp] methyl ester => 3-Ketoglutaryl-[acp] methyl ester. Malonyl-[acp] methyl ester + Malonyl-[acyl-carrier protein] <=> 3-Ketoglutaryl-[acp] methyl ester + CO2 + Acyl-carrier protein (R10115, EC 2.3.1.179). Catalysed by 3-oxoacyl-[acyl-carrier-protein] synthase II: MASS_2013, MASS_2015.
  3-Ketoglutaryl-[acp] methyl ester => 3-Hydroxyglutaryl-[acp] methyl ester. 3-Ketoglutaryl-[acp] methyl ester + NADPH + H+ <=> 3-Hydroxyglutaryl-[acp] methyl ester + NADP+ (R10116, EC 1.1.1.100). Catalysed by 3-oxoacyl-[acyl-carrier protein] reductase: MASS_0840, MASS_0936, MASS_2017, fabG (MASS_4480), MASS_4868.
  Glutaryl-[acp] methyl ester => 3-Ketopimeloyl-[acp] methyl ester. Glutaryl-[acp] methyl ester + Malonyl-[acyl-carrier protein] <=> 3-Ketopimeloyl-[acp] methyl ester + CO2 + Acyl-carrier protein (R10119, EC 2.3.1.179). Catalysed by 3-oxoacyl-[acyl-carrier-protein] synthase II: MASS_2013, MASS_2015.
  3-Ketopimeloyl-[acp] methyl ester => 3-Hydroxypimeloyl-[acp] methyl ester. 3-Ketopimeloyl-[acp] methyl ester + NADPH + H+ <=> 3-Hydroxypimeloyl-[acp] methyl ester + NADP+ (R10120, EC 1.1.1.100). Catalysed by 3-oxoacyl-[acyl-carrier protein] reductase: MASS_0840, MASS_0936, MASS_2017, fabG, MASS_4868.
  8-Amino-7-(carboxyamino)nonanoate => Dethiobiotin. 8-Amino-7-(carboxyamino)nonanoate + ATP <=> Dethiobiotin + ADP + Orthophosphate (R12934, EC 6.3.3.3). Catalysed by dethiobiotin synthetase: bioD.
  Biotin => Biotinyl-5'-AMP. ATP + Biotin <=> Diphosphate + Biotinyl-5'-AMP (R01074, EC 6.3.4.15). Catalysed by BirA family transcriptional regulator, biotin operon repressor / biotin---[acetyl-CoA-carboxylase] ligase: MASS_3632.
  Biotinyl-5'-AMP => Holo-[carboxylase]. Biotinyl-5'-AMP + Apo-[carboxylase] <=> AMP + Holo-[carboxylase] (R05145, EC 6.3.4.15). Catalysed by BirA family transcriptional regulator, biotin operon repressor / biotin---[acetyl-CoA-carboxylase] ligase: MASS_3632.
  Biotin sulfoxide => Biotin. Biotin sulfoxide + NADPH + H+ <=> Biotin + NADP+ + H2O (R10127, EC 1.-.-.-). Catalysed by biotin/methionine sulfoxide reductase: MASS_2979.

## Modules complete in this genome
  Biotin biosynthesis, pimeloyl-ACP/CoA => biotin (M00123)
